Protein export - Microbulbifer sp. CNSA002
KEGG pathway mcns03060
Organism: Microbulbifer sp. CNSA002 (Prokaryotes > Bacteria > other Gammaproteobacteria > Microbulbifer)
Derived from the reference map by orthology, which does not show that the pathway is active here.
Only part of this genome's gene assignments is listed here.
Class: Genetic Information Processing > Folding, sorting and degradation

The protein export is the active transport of proteins from the cytoplasm to the exterior of the cell, or to the periplasmic compartment in Gram-negative bacteria. The sec dependent pathway is the general protein export system that transports newly synthesized proteins into or across the cell membrane. The translocation channel is formed from a conserved trimeric membrane protein complex, called the Sec61/SecY complex. The twin-arginine translocation (Tat) pathway is another protein transport system that transports folded proteins in bacteria, archaea, and chloroplasts. Many Tat systems comprise three functionally different membrane proteins, TatA, TatB, and TatC, but TatA and TatE seem to have overlapping functions, with TatA having by far the more important role.

Genes
  secA (ACG1BZ_17920): (GenBank) preprotein translocase subunit SecA [K03070; EC 7.4.2.8]
  secB (ACG1BZ_22360): preprotein translocase subunit SecB [K03071]
  secE (ACG1BZ_02575): preprotein translocase subunit SecE [K03073]
  secF (ACG1BZ_05290): preprotein translocase subunit SecF [K03074]
  secG (ACG1BZ_19290): preprotein translocase subunit SecG [K03075]
  secY (ACG1BZ_02745): preprotein translocase subunit SecY [K03076]
  lepB (ACG1BZ_06220): (GenBank) signal peptidase I [K03100; EC 3.4.21.89]
  lepB (ACG1BZ_10630): (GenBank) signal peptidase I [K03100; EC 3.4.21.89]
  ACG1BZ_14100: S26 family signal peptidase [K03100; EC 3.4.21.89]
  lepB (ACG1BZ_16305): (GenBank) signal peptidase I [K03100; EC 3.4.21.89]
  lspA (ACG1BZ_02925): (GenBank) signal peptidase II [K03101; EC 3.4.23.36]
  ffh (ACG1BZ_16665): (GenBank) signal recognition particle protein [K03106; EC 3.6.5.4]
  ftsY (ACG1BZ_22820): fused signal recognition particle receptor [K03110]
  tatB (ACG1BZ_22645): sec-independent protein translocase protein TatB [K03117]
  tatC (ACG1BZ_22640): sec-independent protein translocase protein TatC [K03118]
  yajC (ACG1BZ_13525): preprotein translocase subunit YajC [K03210]
  yidC (ACG1BZ_23315): YidC/Oxa1 family membrane protein insertase [K03217]
